Starch and sucrose metabolism in Treponema vincentii ATCC 35580
Subsystem of AGORA2 Treponema vincentii ATCC 35580, a genome-scale metabolic model of Treponema vincentii ATCC 35580, version 2.01. It holds 10 reactions and 8 genes.

- Maltose + maltotriose → D-glucose + Maltotetraose in the cytosol. Amylomaltase (maltotriose) (EC 2.4.1.25), encoded by TREVI0001_RS03240 or TREVI0001_RS04460.
- H2O + alpha-Methyl-D-glucoside ⇌ D-glucose + methanol in the cytosol. beta-glucosidase (methyl-alpha-D-glucoside) (EC 3.2.1.21), encoded by TREVI0001_RS04655.
- H2O + beta-Methylglucoside ⇌ D-glucose + methanol in the cytosol. beta-glucosidase (EC 3.2.1.21), encoded by TREVI0001_RS04655.
- Maltose + Maltotetraose → D-glucose + maltopentaose in the cytosol. Amylomaltase (maltotetraose) (EC 2.4.1.25), encoded by TREVI0001_RS04460 or TREVI0001_RS03240.
- Maltose + maltopentaose → D-glucose + Maltohexaose in the cytosol. Amylomaltase (maltopentaose) (EC 2.4.1.25), encoded by TREVI0001_RS03240 or TREVI0001_RS04460.
- Maltose + Maltohexaose → D-glucose + maltoheptaose in the cytosol. Amylomaltase (maltohexaose) (EC 2.4.1.25), encoded by TREVI0001_RS03240 or TREVI0001_RS04460.
- cellobiose + H2O → 2 D-glucose in the cytosol. 1,4-beta-D-Glucan glucohydrolase (EC 3.2.1.21), encoded by TREVI0001_RS04655.
- ADP alpha-D-glucoside(2-) → ADP + Glycogen + H+ in the cytosol. glycogen synthase (ADPGlc) (EC 2.4.1.21), encoded by TREVI0001_RS06530 or TREVI0001_RS00270.
- Glycogen + phosphate → D-Glucose 1-phosphate in the cytosol. glycogen phosphorylase, encoded by TREVI0001_RS06345.
- H2O + Trehalose → 2 D-glucose in the cytosol. Alpha, Alpha-Trehalase (EC 3.2.1.28), encoded by TREVI0001_RS04095 or TREVI0001_RS05925.